purine nucleobases degradation II (anaerobic) in an organism or community that the file does not name
Subsystem of Merdicola_sp001915925_corn_gapFilled_adapted (ParkinsonLab/Chicken_microbiome), a genome-scale metabolic model of an organism or community that the file does not name. It holds 7 reactions and 4 genes.

1. L-serine ammonia-lyase (rxn00165_c0), EC 4.3.1.17, 4.2.1.13
   L-Serine → Pyruvate + NH3  (cytosol)
   Genes: k141_202_694_1869

2. acetyl-CoA:phosphate acetyltransferase (rxn00173_c0), EC 2.3.1.8
   Phosphate + Acetyl-CoA ⇌ CoA + Acetylphosphate  (cytosol)
   Genes: k141_1095_23677_24669

3. ATP:acetate phosphotransferase (rxn00225_c0), EC 2.7.2.1
   ATP + Acetate ⇌ ADP + Acetylphosphate  (cytosol)
   Genes: k141_1095_24703_25887

4. L-Serine hydro-lyase (deaminating) (rxn00426_c0), EC 4.3.1.17, 4.2.1.13
   L-Serine ⇌ H2O + Dehydroalanine  (cytosol)
   Genes: k141_202_694_1869

5. 2-Aminoacrylate aminohydrolase (rxn14245_c0), EC 4.3.1.17, 4.2.1.13
   H2O + Dehydroalanine → Pyruvate + NH3  (cytosol)
   Genes: k141_202_694_1869

6. 5,10-methylenetetrahydrofolate:NADP+ oxidoreductase (rxn00907_c0), EC 1.5.1.5
   NADP + 5-10-Methylenetetrahydrofolate ⇌ NADPH + 5-10-Methenyltetrahydrofolate  (cytosol)
   Genes: k141_1117_1710_871

7. 5,10-Methenyltetrahydrofolate 5-hydrolase(decyclizing) (rxn01211_c0), EC 3.5.4.9
   H2O + 5-10-Methenyltetrahydrofolate ⇌ H+ + 10-Formyltetrahydrofolate  (cytosol)
   Genes: k141_1117_1710_871